Pyrimidine metabolism in Sebaldella termitidis (strain ATCC 33386 / NCTC 11300)
Subsystem of Path2Models BMID000000141070, a genome-scale metabolic model of Sebaldella termitidis (strain ATCC 33386 / NCTC 11300). It holds 83 reactions and 78 genes.
The model assigns no subsystems; reactions are grouped by the KEGG pathway of their KEGG reaction, so a group may be only a fragment of its pathway. Arrows are two-way because the pipeline did not curate directions.

1. ATP:UMP phosphotransferase (MNXR56029_i), EC 2.7.4.14, 2.7.4.22, 2.7.4.25, 2.7.4.4
   UDP + ADP <-> ATP + UMP(2-)  (intracellular)
   Genes: Sterm_0078 or Sterm_2690 or MetaCyc_GHLD_2702_MONOMER or MetaCyc_GHLD_78_MONOMER

2. UMP:diphosphate phospho-alpha-D-ribosyltransferase (MNXR56037_i), EC 2.4.2.9
   uracil + 5-phosphoribosyl diphosphate <-> diphosphate(3-) + UMP(2-)  (intracellular)
   Genes: Sterm_0615 or MetaCyc_GHLD_622_MONOMER

3. Orotidine-5'-phosphate:diphosphate phospho-alpha-D-ribosyl-transferase (MNXR55810_i), EC 2.4.2.10
   orotate + 5-phosphoribosyl diphosphate <-> diphosphate(3-) + orotidine 5'-phosphate(3-)  (intracellular)
   Genes: Sterm_2662 or MetaCyc_GHLD_2674_MONOMER

4. orotidine-5'-phosphate carboxy-lyase (UMP-forming) (MNXR3967_i), EC 4.1.1.23
   H(+) + orotidine 5'-phosphate(3-) <-> CO(2) + UMP(2-)  (intracellular)
   Genes: Sterm_2664 or MetaCyc_GHLD_2676_MONOMER

5. N-Carbamoyl-beta-alanine amidohydrolase (MNXR5290_i), EC 3.5.1.6
   2 H(+) + H2O + N-carbamoyl-beta-alaninate <-> CO(2) + beta-alanine zwitterion + NH4(+)  (intracellular)

6. UTP:ammonia ligase (ADP-forming) (MNXR1317_i), EC 6.3.4.2
   2 H(+) + CTP(3-) + ADP + phosphate <-> UTP (3-) + NH4(+) + ATP  (intracellular)
   Genes: Sterm_2035

7. Cytidine aminohydrolase (MNXR1374_i), EC 3.5.4.5
   H(+) + H2O + cytidine <-> NH4(+) + uridine  (intracellular)
   Genes: Sterm_1794 or MetaCyc_GHLD_1804_MONOMER

8. Cytosine aminohydrolase (MNXR1306_i), EC 3.5.4.1
   H(+) + H2O + cytosine <-> NH4(+) + uracil  (intracellular)
   Genes: Sterm_0789

9. dCMP aminohydrolase (MNXR1461_i), EC 3.5.4.12, 3.5.4.14
   H(+) + H2O + dCMP(2-) <-> NH4(+) + dUMP  (intracellular)
   Genes: Sterm_2482

10. dUTP nucleotidohydrolase (MNXR1816_i), EC 3.6.1.19, 3.6.1.23
   H2O + dUTP(3-) <-> H(+) + diphosphate(3-) + dUMP  (intracellular)
   Genes: Sterm_2731 or Sterm_2970 or MetaCyc_GHLD_2743_MONOMER

11. ATP:dUMP phosphotransferase (MNXR56041_i), EC 2.7.4.14, 2.7.4.22, 2.7.4.25, 2.7.4.4, 2.7.4.9, 2.7.4.-
   dUDP + ADP <-> dUMP + ATP  (intracellular)
   Genes: Sterm_0024

12. ATP:deoxyuridine 5'-phosphotransferase (MNXR1812_i), EC 2.7.1.21, 2.7.1.76
   H(+) + dUMP + ADP <-> ATP + 2'-deoxyuridine  (intracellular)
   Genes: Sterm_3065 or MetaCyc_GHLD_3091_MONOMER

13. Deoxycytidine aminohydrolase (MNXR1478_i), EC 3.5.4.14, 3.5.4.5
   H(+) + H2O + 2'-deoxycytidine <-> NH4(+) + 2'-deoxyuridine  (intracellular)
   Genes: Sterm_1794

14. deoxyuridine:orthophosphate 2-deoxy-D-ribosyltransferase (MNXR1813_i), EC 2.4.2.1, 2.4.2.2, 2.4.2.23, 2.4.2.4
   2'-deoxyuridine + phosphate <-> uracil + 2-deoxy-alpha-D-ribose 1-phosphate(2-)  (intracellular)
   Genes: Sterm_1783 or Sterm_1793 or MetaCyc_GHLD_1799_MONOMER

15. thymidine:phosphate deoxy-alpha-D-ribosyltransferase (MNXR5093_i), EC 2.4.2.2, 2.4.2.4
   thymidine + phosphate <-> thymine + 2-deoxy-alpha-D-ribose 1-phosphate(2-)  (intracellular)
   Genes: MetaCyc_GHLD_1799_MONOMER

16. 5-Methylcytosine aminohydrolase (MNXR9867_i), EC 3.5.4.1
   H(+) + H2O + 5-methylcytosine <-> NH4(+) + thymine  (intracellular)
   Genes: Sterm_0789

17. dCTP aminohydrolase (MNXR1475_i), EC 3.5.4.13, 3.5.4.14
   H(+) + H2O + dCTP(3-) <-> NH4(+) + dUTP(3-)  (intracellular)
   Genes: MetaCyc_GHLD_2743_MONOMER

18. dUTP:uridine 5'-phosphotransferase (MNXR59355_i), EC 2.7.1.48
   2 H(+) + dUDP + UMP(2-) <-> uridine + dUTP(3-)  (intracellular)
   Genes: Sterm_3563

19. dUTP:cytidine 5'-phosphotransferase (MNXR59360_i), EC 2.7.1.48
   2 H(+) + CMP + dUDP <-> cytidine + dUTP(3-)  (intracellular)
   Genes: Sterm_3563

20. ATP:cytidine 5'-phosphotransferase (MNXR1376_i), EC 2.7.1.-, 2.7.1.48, 2.7.1.76
   H(+) + CMP + ADP <-> ATP + cytidine  (intracellular)
   Genes: Sterm_3563

21. UTP:cytidine 5'-phosphotransferase (MNXR59163_i), EC 2.7.1.48
   2 H(+) + UDP + CMP <-> UTP (3-) + cytidine  (intracellular)
   Genes: Sterm_3563

22. GTP:cytidine 5'-phosphotransferase (MNXR55181_i), EC 2.7.1.-, 2.7.1.48
   H(+) + cytidine + GTP <-> H(+) + GDP(2-) + CMP  (intracellular)
   Genes: Sterm_3563

23. GTP:uridine 5'-phosphotransferase (MNXR56043_i), EC 2.7.1.48
   H(+) + uridine + GTP <-> H(+) + GDP(2-) + UMP(2-)  (intracellular)
   Genes: Sterm_3563 or MetaCyc_GHLD_3595_MONOMER

24. ATP:uridine 5'-phosphotransferase (MNXR5306_i), EC 2.7.1.48
   H(+) + ADP + UMP(2-) <-> uridine + ATP  (intracellular)
   Genes: Sterm_3563 or MetaCyc_GHLD_3595_MONOMER

25. UTP:uridine 5'-phosphotransferase (MNXR59210_i), EC 2.7.1.48
   2 H(+) + UDP + UMP(2-) <-> UTP (3-) + uridine  (intracellular)
   Genes: Sterm_3563

26. ITP:uridine 5'-phosphotransferase (MNXR56044_i), EC 2.7.1.48
   2 H(+) + UMP(2-) + IDP <-> uridine + ITP(3-)  (intracellular)
   Genes: Sterm_3563

27. ITP:cytidine 5'-phosphotransferase (MNXR59209_i), EC 2.7.1.48
   2 H(+) + CMP + IDP <-> cytidine + ITP(3-)  (intracellular)
   Genes: Sterm_3563

28. dATP:cytidine 5'-phosphotransferase (MNXR59265_i), EC 2.7.1.48
   H(+) + CMP + dADP <-> dATP + cytidine  (intracellular)
   Genes: Sterm_3563

29. dGTP:cytidine 5'-phosphotransferase (MNXR59318_i), EC 2.7.1.48
   2 H(+) + CMP + dGDP <-> cytidine + dGTP(3-)  (intracellular)
   Genes: Sterm_3563

30. dTTP:cytidine 5'-phosphotransferase (MNXR59319_i), EC 2.7.1.48
   2 H(+) + dTDP + CMP <-> cytidine + dTTP(3-)  (intracellular)
   Genes: Sterm_3563

31. dCTP:cytidine 5'-phosphotransferase (MNXR59359_i), EC 2.7.1.48
   2 H(+) + CMP + dCDP <-> cytidine + dCTP(3-)  (intracellular)
   Genes: Sterm_3563

32. Cytidine-5'-monophosphate phosphohydrolase (MNXR3877_i), EC 3.1.3.1, 3.1.3.2, 3.1.3.5
   H2O + CMP <-> cytidine + phosphate  (intracellular)
   Genes: Sterm_0320 or Sterm_0349 or Sterm_2692

33. Cytidine:orthophosphate alpha-D-ribosyltransferase (MNXR4547_i), EC 2.4.2.2
   cytidine + phosphate <-> alpha-D-ribose 1-phosphate(2-) + cytosine  (intracellular)
   Genes: Sterm_1789 or Sterm_3626 or Sterm_3734

34. Cytidine ribohydrolase (MNXR57736_i), EC 3.2.2.1, 3.2.2.3, 3.2.2.8
   H2O + cytidine <-> beta-D-ribose + cytosine  (intracellular)
   Genes: Sterm_3626 or Sterm_3734 or Sterm_1789

35. Uridine:phosphate alpha-D-ribosyltransferase (MNXR4548_i), EC 2.4.2.2, 2.4.2.3
   uridine + phosphate <-> uracil + alpha-D-ribose 1-phosphate(2-)  (intracellular)
   Genes: Sterm_0754 or MetaCyc_GHLD_761_MONOMER or MetaCyc_GHLD_1799_MONOMER

36. uracil hydro-lyase (adding D-ribose 5-phosphate;pseudouridine-5'-phosphate-forming) (MNXR56054_i), EC 3.2.-.-, 4.2.1.70
   H2O + pseudouridine 5'-phosphate(2-) <-> uracil + D-ribose 5-phosphate  (intracellular)
   Genes: Sterm_1914

37. 5,6-Dihydrouracil:NADP+ oxidoreductase (MNXR1810_i), EC 1.3.1.1, 1.3.1.2
   H(+) + uracil + NADPH <-> NADP(+) + 5,6-dihydrouracil  (intracellular)

38. 5,6-Dihydrouracil amidohydrolase (MNXR1580_i), EC 3.5.2.2
   H2O + 5,6-dihydrouracil <-> H(+) + N-carbamoyl-beta-alaninate  (intracellular)
   Genes: Sterm_1684 or MetaCyc_GHLD_1694_MONOMER

39. 5,6-Dihydrothymine:NADP+ oxidoreductase (MNXR1811_i), EC 1.3.1.2
   H(+) + thymine + NADPH <-> NADP(+) + 5,6-dihydrothymine  (intracellular)

40. 5,6-Dihydrothymine amidohydrolase (MNXR55230_i), EC 3.5.2.2
   H2O + 5,6-dihydrothymine <-> H(+) + 3-ureido-isobutyrate  (intracellular)
   Genes: Sterm_1684 or MetaCyc_GHLD_1694_MONOMER

41. dCTP:uridine 5'-phosphotransferase (MNXR59354_i), EC 2.7.1.48
   2 H(+) + dCDP + UMP(2-) <-> uridine + dCTP(3-)  (intracellular)
   Genes: Sterm_3563

42. 2'-Deoxyuridine 5'-triphosphate:oxydized-thioredoxin 2'-oxidoreductase (MNXR4649_i), EC 1.17.4.2
   thioredoxin + CTP(3-) <-> thioredoxin disulfide + H2O + dCTP(3-)  (intracellular)
   Genes: Sterm_3590

43. ATP:dCDP phosphotransferase (MNXR55764_i), EC 2.7.4.6
   H(+) + ATP + dCDP <-> dCTP(3-) + ADP  (intracellular)
   Genes: Sterm_1181 or MetaCyc_GHLD_1191_MONOMER

44. Deoxycytidine triphosphate:DNA deoxynucleotidyltransferase (DNA-directed) (MNXR14584_i), EC 2.7.7.7
   diphosphate(3-) + DNA <-> dCTP(3-) + DNA  (intracellular)
   Genes: Sterm_1747 or Sterm_1930 or Sterm_2002 or Sterm_2005 or Sterm_2019 or Sterm_2090 or Sterm_2117

45. deoxythymidine triphosphate:DNA deoxynucleotidyltransferase (DNA-directed) (MNXR14585_i), EC 2.7.7.7
   diphosphate(3-) + DNA <-> dTTP(3-) + DNA  (intracellular)
   Genes: Sterm_1747 or Sterm_1930 or Sterm_2002 or Sterm_2005 or Sterm_2019 or Sterm_2090 or Sterm_2117

46. dTTP:uridine 5'-phosphotransferase (MNXR59320_i), EC 2.7.1.48
   2 H(+) + dTDP + UMP(2-) <-> uridine + dTTP(3-)  (intracellular)
   Genes: Sterm_3563

47. ATP:dTDP phosphotransferase (MNXR55761_i), EC 2.7.4.6
   H(+) + dTDP + ATP <-> dTTP(3-) + ADP  (intracellular)
   Genes: Sterm_1181 or MetaCyc_GHLD_1191_MONOMER

48. dATP:uridine 5'-phosphotransferase (MNXR59266_i), EC 2.7.1.48
   H(+) + dADP + UMP(2-) <-> dATP + uridine  (intracellular)
   Genes: Sterm_3563

49. dGTP:uridine 5'-phosphotransferase (MNXR59295_i), EC 2.7.1.48
   2 H(+) + dGDP + UMP(2-) <-> uridine + dGTP(3-)  (intracellular)
   Genes: Sterm_3563

50. Uridine 5'-monophosphate phosphohydrolase (MNXR3875_i), EC 3.1.3.1, 3.1.3.2, 3.1.3.25, 3.1.3.31, 3.1.3.5, 3.1.4.16
   H2O + UMP(2-) <-> uridine + phosphate  (intracellular)
   Genes: Sterm_0320 or Sterm_0349 or Sterm_2692

51. 2'-Deoxyuridine 5'-diphosphate:oxidized-thioredoxin 2'-oxidoreductase (MNXR55892_i), EC 1.17.4.1
   thioredoxin + UDP <-> thioredoxin disulfide + H2O + dUDP  (intracellular)
   Genes: Sterm_2764 or Sterm_2765 or MetaCyc_GHLD_2776_MONOMER or MetaCyc_GHLD_2777_MONOMER

52. ATP:dUDP phosphotransferase (MNXR55763_i), EC 2.7.4.6
   H(+) + ATP + dUDP <-> dUTP(3-) + ADP  (intracellular)
   Genes: Sterm_1181

53. 2'-Deoxyuridine 5'-triphosphate:oxydized-thioredoxin 2'-oxidoreductase (MNXR4651_i), EC 1.17.4.2
   thioredoxin disulfide + H2O + dUTP(3-) <-> UTP (3-) + thioredoxin  (intracellular)
   Genes: Sterm_3590

54. 2'-Deoxycytidine diphosphate:oxidized-thioredoxin 2'-oxidoreductase (MNXR55890_i), EC 1.17.4.1
   thioredoxin + CDP <-> thioredoxin disulfide + H2O + dCDP  (intracellular)
   Genes: Sterm_2764 or Sterm_2765

55. ATP:dCMP phosphotransferase (MNXR55188_i), EC 2.7.4.14, 2.7.4.25, 2.7.4.-
   dCDP + ADP <-> dCMP(2-) + ATP  (intracellular)
   Genes: Sterm_2690 or MetaCyc_GHLD_2702_MONOMER

56. 2'-Deoxycytidine 5'-monophosphate phosphohydrolase (MNXR3876_i), EC 3.1.3.-, 3.1.3.5
   H2O + dCMP(2-) <-> 2'-deoxycytidine + phosphate  (intracellular)
   Genes: Sterm_0320 or Sterm_0349 or Sterm_2692

57. dCDP nucleotidohydrolase (MNXR55753_i), EC 3.6.1.12, 3.6.1.15, 3.6.1.19, 3.6.1.6, 3.6.1.9
   H2O + dCDP <-> H(+) + dCMP(2-) + phosphate  (intracellular)
   Genes: Sterm_2690

58. UTP:RNA uridylyltransferase (MNXR59158_i), EC 2.7.7.48, 2.7.7.52, 2.7.7.6
   diphosphate(3-) + A 3'-phosphopolynucleotide <-> UTP (3-) + A 3'-phosphopolynucleotide  (intracellular)
   Genes: Sterm_0021 or Sterm_2945 or Sterm_2948 or Sterm_2949 or Sterm_3967

59. polyribonucleotide:phosphate uridylyltransferase (MNXR59153_i), EC 2.7.7.8
   UDP + A 3'-phosphopolynucleotide <-> A 3'-phosphopolynucleotide + phosphate  (intracellular)
   Genes: Sterm_1979

60. CTP:RNA cytidylyltransferase (DNA-directed) (MNXR59157_i), EC 2.7.7.48, 2.7.7.6
   A 3'-phosphopolynucleotide + CTP(3-) <-> diphosphate(3-) + A 3'-phosphopolynucleotide  (intracellular)
   Genes: Sterm_0021 or Sterm_2945 or Sterm_2948 or Sterm_2949 or Sterm_3967

61. polyribonucleotide:phosphate cytidylyltransferase (MNXR59155_i), EC 2.7.7.8
   CDP + A 3'-phosphopolynucleotide <-> A 3'-phosphopolynucleotide + phosphate  (intracellular)
   Genes: Sterm_1979

62. Uridine triphosphate pyrophosphohydrolase (MNXR3903_i), EC 3.1.3.31, 3.1.4.1, 3.6.1.19, 3.6.1.23, 3.6.1.8, 3.6.1.9
   H(+) + diphosphate(3-) + UMP(2-) <-> UTP (3-) + H2O  (intracellular)
   Genes: Sterm_2970

63. ATP:UDP phosphotransferase (MNXR55759_i), EC 2.7.4.6
   H(+) + UDP + ATP <-> UTP (3-) + ADP  (intracellular)
   Genes: Sterm_1181 or MetaCyc_GHLD_1191_MONOMER

64. UTP:L-glutamine amido-ligase (ADP-forming) (MNXR32700_i), EC 6.3.4.2
   2 H(+) + CTP(3-) + ADP + L-glutamate + phosphate <-> UTP (3-) + H2O + ATP + L-glutamine zwitterion  (intracellular)
   Genes: Sterm_2035 or MetaCyc_GHLD_2045_MONOMER

65. hydrogen-carbonate:L-glutamine amido-ligase (ADP-forming, carbamate-phosphorylating) (MNXR33037_i), EC 6.3.5.5
   H2O + 2 ATP + L-glutamine zwitterion + bicarbonate <-> 2 H(+) + carbamoyl phosphate(2-) + 2 ADP + L-glutamate + phosphate  (intracellular)
   Genes: Sterm_2669 or Sterm_2670 or MetaCyc_GHLD_2681_MONOMER or MetaCyc_GHLD_2682_MONOMER

66. carbamoyl-phosphate:L-aspartate carbamoyltransferase (MNXR856_i), EC 2.1.3.2
   H(+) + N-carbamoyl-L-aspartate(2-) + phosphate <-> carbamoyl phosphate(2-) + L-aspartate(1-)  (intracellular)
   Genes: Sterm_2667 or Sterm_2668 or MetaCyc_GHLD_2679_MONOMER or MetaCyc_GHLD_2680_MONOMER

67. UTP phosphohydrolase (MNXR55756_i), EC 3.1.3.31, 3.1.3.8, 3.6.1.15, 3.6.1.28, 3.6.1.3, 3.6.1.39, 3.6.1.5, 3.6.1.6, 3.6.1.9, 3.6.3.44, 3.6.4.1, 3.6.4.12, 3.6.4.13, 3.6.4.2, 3.6.4.8, 3.6.4.9
   H(+) + H(+) + UDP + phosphate <-> UTP (3-) + H2O  (intracellular)

68. UDP phosphohydrolase (MNXR55754_i), EC 3.1.3.31, 3.6.1.15, 3.6.1.22, 3.6.1.42, 3.6.1.5, 3.6.1.6, 3.6.1.9, 3.6.4.9
   UDP + H2O <-> H(+) + UMP(2-) + phosphate  (intracellular)

69. 5,10-Methylenetetrahydrofolate:dUMP C-methyltransferase (MNXR5095_i), EC 2.1.1.45
   (6R)-5,10-methylenetetrahydrofolate + dUMP <-> dTMP + dihydrofolate(2-)  (intracellular)
   Genes: Sterm_1609 or MetaCyc_GHLD_1619_MONOMER

70. ATP:dTMP phosphotransferase (MNXR55303_i), EC 2.7.4.12, 2.7.4.9
   dTDP + ADP <-> dTMP + ATP  (intracellular)
   Genes: Sterm_0024 or MetaCyc_GHLD_24_MONOMER

71. Thymidylate 5'-phosphohydrolase (MNXR3878_i), EC 3.1.3.35, 3.1.3.5
   H2O + dTMP <-> thymidine + phosphate  (intracellular)
   Genes: Sterm_0320 or Sterm_0349 or Sterm_2692

72. ATP:thymidine 5'-phosphotransferase (MNXR5091_i), EC 2.7.1.21
   H(+) + dTMP + ADP <-> ATP + thymidine  (intracellular)
   Genes: Sterm_3065 or MetaCyc_GHLD_3091_MONOMER

73. (S)-dihydroorotate:fumarate oxidoreductase (MNXR9364_i), EC 1.3.98.1
   orotate + succinate(2-) <-> (S)-dihydroorotate + fumarate(2-)  (intracellular)
   Genes: Sterm_2665 or MetaCyc_GHLD_2677_MONOMER

74. (S)-dihydroorotate amidohydrolase (MNXR1576_i), EC 3.5.2.3
   H2O + (S)-dihydroorotate <-> H(+) + N-carbamoyl-L-aspartate(2-)  (intracellular)
   Genes: Sterm_0675 or Sterm_2663 or MetaCyc_GHLD_2675_MONOMER

75. (S)-dihydroorotate:quinone oxidoreductase (MNXR59294_i), EC 1.3.5.2
   orotate + a quinol <-> a quinone + (S)-dihydroorotate  (intracellular)
   Genes: Sterm_2665

76. (S)-dihydroorotate:NAD+ oxidoreductase (MNXR5700_i), EC 1.3.1.14, 1.3.3.2, 1.3.99.11
   H(+) + NADH(2-) + orotate <-> (S)-dihydroorotate + NAD(+)  (intracellular)
   Genes: Sterm_2665 or MetaCyc_GHLD_2677_MONOMER

77. ATP:pseudouridine 5'-phosphotransferase (MNXR8046_i), EC 2.7.1.83
   H(+) + pseudouridine 5'-phosphate(2-) + ADP <-> ATP + pseudouridine  (intracellular)
   Genes: Sterm_1913

78. 2',3'-Cyclic UMP 3'-nucleotidohydrolase (MNXR34_i), EC 3.1.4.16
   H2O + 2',3'-cyclic UMP <-> H(+) + 3'-UMP  (intracellular)
   Genes: Sterm_0350 or Sterm_0351 or Sterm_1792

79. 2',3'-Cyclic CMP 3'-nucleotidohydrolase (MNXR35_i), EC 3.1.4.16
   H2O + 2',3'-cyclic CMP <-> H(+) + 3'-CMP  (intracellular)
   Genes: Sterm_0350 or Sterm_0351 or Sterm_1792

80. ATP:CDP phosphotransferase (MNXR55760_i), EC 2.7.4.3, 2.7.4.6
   H(+) + CDP + ATP <-> CTP(3-) + ADP  (intracellular)
   Genes: Sterm_1181 or MetaCyc_GHLD_1191_MONOMER

81. CTP phosphohydrolase (MNXR55788_i), EC 3.1.3.2, 3.1.3.8, 3.1.4.16, 3.1.4.37, 3.6.1.15, 3.6.1.28, 3.6.1.3, 3.6.1.5, 3.6.1.6, 3.6.1.9, 3.6.3.44, 3.6.4.1, 3.6.4.12, 3.6.4.13, 3.6.4.2, 3.6.4.8, 3.6.4.9
   H2O + CTP(3-) <-> H(+) + CDP + phosphate  (intracellular)

82. ATP:CMP phosphotransferase (MNXR55182_i), EC 2.7.4.14, 2.7.4.25, 2.7.4.3
   CDP + ADP <-> ATP + CMP  (intracellular)
   Genes: Sterm_2690 or MetaCyc_GHLD_2702_MONOMER

83. CDP phosphohydrolase (MNXR59079_i), EC 3.1.3.2, 3.1.3.31, 3.1.4.16, 3.1.4.37, 3.6.1.15, 3.6.1.5, 3.6.1.6, 3.6.1.9, 3.6.4.9
   H2O + CDP <-> H(+) + CMP + phosphate  (intracellular)

Genes: Sterm_2764, Sterm_2765, MetaCyc_GHLD_2776_MONOMER, MetaCyc_GHLD_2777_MONOMER, Sterm_0078, Sterm_2690, MetaCyc_GHLD_2702_MONOMER, MetaCyc_GHLD_78_MONOMER, Sterm_2669, Sterm_2670, MetaCyc_GHLD_2681_MONOMER, MetaCyc_GHLD_2682_MONOMER, Sterm_2667, Sterm_2668, MetaCyc_GHLD_2679_MONOMER, MetaCyc_GHLD_2680_MONOMER, Sterm_0675, Sterm_2663, MetaCyc_GHLD_2675_MONOMER, Sterm_2665, MetaCyc_GHLD_2677_MONOMER, Sterm_2662, MetaCyc_GHLD_2674_MONOMER, Sterm_1979, Sterm_0021, Sterm_2945, Sterm_2948, Sterm_2949, Sterm_3967, Sterm_1181, MetaCyc_GHLD_1191_MONOMER, Sterm_2035, MetaCyc_GHLD_2045_MONOMER, Sterm_0615, MetaCyc_GHLD_622_MONOMER, Sterm_3563, MetaCyc_GHLD_3595_MONOMER, Sterm_0320, Sterm_0349, Sterm_2692, Sterm_0754, MetaCyc_GHLD_761_MONOMER, MetaCyc_GHLD_1799_MONOMER, Sterm_1684, MetaCyc_GHLD_1694_MONOMER, Sterm_1794, MetaCyc_GHLD_1804_MONOMER, Sterm_0789, Sterm_1789, Sterm_3626, Sterm_3734, Sterm_3590, Sterm_1747, Sterm_1930, Sterm_2002, Sterm_2005, Sterm_2019, Sterm_2090, Sterm_2117, Sterm_2482, Sterm_2731, Sterm_2970, MetaCyc_GHLD_2743_MONOMER, Sterm_0024, Sterm_3065, MetaCyc_GHLD_3091_MONOMER, Sterm_1783, Sterm_1793, Sterm_1609, MetaCyc_GHLD_1619_MONOMER, MetaCyc_GHLD_24_MONOMER, Sterm_1913, Sterm_2664, MetaCyc_GHLD_2676_MONOMER, Sterm_0350, Sterm_0351, Sterm_1792, Sterm_1914